EMBL GEMs Rhodopseudomonas palustris BisA53: Nucleotide Salvage Pathway
Organism: Rhodopseudomonas palustris BisA53
85 reactions and 49 genes.
The model file names no subsystems; reactions are grouped by the subsystem or pathway that their identifiers have in BiGG, VMH, KEGG or MetaCyc, so a group may be only a fragment of its pathway.

1. Adenylate kinase (ADK1), EC 2.7.4.3
   AMP + ATP ⇌ 2 ADP  (cytosol)
   Genes: WP_011664968.1

2. Adentylate kinase (GTP) (ADK3), EC 2.7.4.4
   AMP + GTP ⇌ ADP + GDP  (cytosol)
   Genes: WP_011664968.1

3. Adenylate cyclase (ADNCYC), EC 4.6.1.1
   ATP → CAMP + Diphosphate  (cytosol)
   Genes: WP_011664414.1 or WP_011665759.1 or WP_011665925.1

4. 3',5'-cyclic-nucleotide phosphodiesterase (PDE1), EC 3.1.4.53
   CAMP + H2O → AMP + H+  (cytosol)
   Genes: WP_011661634.1 or WP_080514808.1

5. Adenosine kinase (ADNK1), EC 2.7.1.74
   Adenosine + ATP → ADP + AMP + H+  (cytosol)
   Genes: WP_011661672.1 or WP_011664968.1

6. ATP amine hydrolysis (spontaneous) (ATPHs), EC 3.5.4.18
   ATP + H+ + H2O → ITP + Ammonium  (cytosol)
   Genes: none (spontaneous)

7. Adentylate kinase (ITP) (ADK4)
   AMP + ITP ⇌ ADP + IDP  (cytosol)
   Genes: WP_011664968.1

8. Nucleoside-triphosphatase (ITP) (NTP10), EC 3.6.1.5
   H2O + ITP → H+ + IDP + Phosphate  (cytosol)
   Genes: WP_011665877.1

9. Nucleoside triphosphate pyrophosphorylase (itp) (NTPP9), EC 3.6.1.8
   H2O + ITP → H+ + IMP + Diphosphate  (cytosol)
   Genes: WP_011661807.1

10. Cytosine deaminase (CSND), EC 3.5.4.1
   Cytosine + H+ + H2O → Ammonium + Uracil  (cytosol)
   Genes: WP_011662378.1

11. Deoxyuridine phosphorylase (DURIPP), EC 2.4.2.4
   Deoxyuridine + Phosphate ⇌ 2-Deoxy-D-ribose 1-phosphate + Uracil  (cytosol)
   Genes: WP_011665534.1

12. Thymidine phosphorylase (TMDPP), EC 2.4.2.4
   Phosphate + Thymidine ⇌ 2-Deoxy-D-ribose 1-phosphate + Thymine  (cytosol)
   Genes: WP_011665534.1

13. Pyrimidine-nucleoside phosphorylase (uracil) (PYNP2r), EC 2.4.2.3
   Phosphate + Uridine ⇌ Alpha-D-Ribose 1-phosphate + Uracil  (cytosol)

14. Purine-nucleoside phosphorylase (Adenosine) (PUNP1), EC 2.4.2.1
   Adenosine + Phosphate ⇌ Adenine + Alpha-D-Ribose 1-phosphate  (cytosol)
   Genes: WP_011663247.1

15. Adenine deaminase (ADD), EC 3.5.4.2
   Adenine + H+ + H2O → Hypoxanthine + Ammonium  (cytosol)

16. Hypoxanthine dehydrogenase (HXAND), EC 1.17.1.4
   H2O + Hypoxanthine + NAD+ → H+ + NADH + Xanthine  (cytosol)
   Genes: WP_011663095.1 or WP_011665002.1

17. Purine-nucleoside phosphorylase (Xanthosine) (PUNP7), EC 2.4.2.1
   Phosphate + Xanthosine ⇌ Alpha-D-Ribose 1-phosphate + Xanthine  (cytosol)

18. Purine-nucleoside phosphorylase (Guanosine) (PUNP3), EC 2.4.2.15
   Guanosine + Phosphate ⇌ Guanine + Alpha-D-Ribose 1-phosphate  (cytosol)

19. Guanine phosphoribosyltransferase (GUAPRT), EC 2.4.2.8
   Guanine + 5-Phospho-alpha-D-ribose 1-diphosphate → GMP + Diphosphate  (cytosol)
   Genes: WP_011663722.1

20. Guanylate kinase (GMP:ATP) (GK1), EC 2.7.4.8
   ATP + GMP ⇌ ADP + GDP  (cytosol)
   Genes: WP_011664711.1

21. Purine-nucleoside phosphorylase (Inosine) (PUNP5), EC 2.4.2.15
   Inosine + Phosphate ⇌ Hypoxanthine + Alpha-D-Ribose 1-phosphate  (cytosol)

22. Hypoxanthine phosphoribosyltransferase (Hypoxanthine) (HXPRT), EC 2.4.2.8
   Hypoxanthine + 5-Phospho-alpha-D-ribose 1-diphosphate → IMP + Diphosphate  (cytosol)
   Genes: WP_011663722.1

23. Xanthine dehydrogenase (XAND), EC 1.17.1.4
   H2O + NAD+ + Xanthine → H+ + NADH + Urate  (cytosol)
   Genes: WP_011663095.1 or WP_011665002.1

24. Xanthine phosphoribosyltransferase (XPPT), EC 2.4.2.8
   5-Phospho-alpha-D-ribose 1-diphosphate + Xanthine → Diphosphate + Xanthosine 5'-phosphate  (cytosol)
   Genes: WP_011663722.1

25. Cytidylate kinase (CMP) (CYTK1), EC 2.7.4.25
   ATP + CMP ⇌ ADP + CDP  (cytosol)
   Genes: WP_011661899.1

26. Nucleoside-diphosphate kinase (ATP:CDP) (NDPK3), EC 2.7.4.6
   ATP + CDP ⇌ ADP + CTP  (cytosol)
   Genes: WP_011664697.1

27. Nucleoside-triphosphatase (CTP) (NTP5), EC 3.6.1.5
   CTP + H2O → CDP + H+ + Phosphate  (cytosol)
   Genes: WP_011665877.1

28. Ribonucleoside-diphosphate reductase (CDP) (RNDR3), EC 1.17.4.1
   CDP + Reduced thioredoxin → DCDP + H2O + Oxidized thioredoxin  (cytosol)
   Genes: WP_011661912.1 or WP_041799674.1

29. Cytidylate kinase (dCMP) (CYTK2), EC 2.7.4.25
   ATP + DCMP ⇌ ADP + DCDP  (cytosol)
   Genes: WP_011661899.1

30. Nucleoside-diphosphate kinase (ATP:dCDP) (NDPK7), EC 2.7.4.6
   ATP + DCDP ⇌ ADP + DCTP  (cytosol)
   Genes: WP_011664697.1

31. Nucleoside triphosphate pyrophosphorylase (dctp) (NTPP3), EC 3.6.1.65
   DCTP + H2O → DCMP + H+ + Diphosphate  (cytosol)
   Genes: WP_011664299.1 or WP_041799326.1

32. Nucleoside triphosphate pyrophosphorylase (ctp) (NTPP4), EC 3.6.1.8
   CTP + H2O → CMP + H+ + Diphosphate  (cytosol)
   Genes: WP_011664299.1 or WP_041799326.1

33. Ribonucleoside triphosphate reductase  CTP (RNTR3), EC 1.17.4.2
   CTP + Reduced thioredoxin → DCTP + H2O + Oxidized thioredoxin  (cytosol)
   Genes: WP_011664588.1

34. Deoxycytidine deaminase (DCYTD), EC 3.5.4.5
   Deoxycytidine + H+ + H2O → Deoxyuridine + Ammonium  (cytosol)
   Genes: WP_011666142.1

35. Deoxyuridine kinase (ATP:Deoxyuridine) (DURIK1), EC 2.7.1.21
   ATP + Deoxyuridine → ADP + DUMP + H+  (cytosol)

36. Thymidylate synthase (TMDS), EC 2.1.1.45
   DUMP + 5,10-Methylenetetrahydrofolate → 7,8-Dihydrofolate + DTMP  (cytosol)
   Genes: WP_011663576.1 or WP_011663577.1

37. DTMP kinase (DTMPK), EC 2.7.4.9
   ATP + DTMP ⇌ ADP + DTDP  (cytosol)
   Genes: WP_011664279.1

38. Nucleoside-diphosphate kinase (ATP:dTDP) (NDPK4), EC 2.7.4.6
   ATP + DTDP ⇌ ADP + DTTP  (cytosol)
   Genes: WP_011664697.1

39. Nucleoside triphosphate pyrophosphorylase (dttp) (NTPP7), EC 3.6.1.19
   DTTP + H2O → DTMP + H+ + Diphosphate  (cytosol)
   Genes: WP_011664299.1

40. Uridylate kinase (dUMP) (URIDK2r), EC 2.7.4.9
   ATP + DUMP ⇌ ADP + DUDP  (cytosol)
   Genes: WP_011663971.1 or WP_011665283.1

41. Nucleoside-diphosphate kinase (ATP:dUDP) (NDPK6), EC 2.7.4.6
   ATP + DUDP ⇌ ADP + DUTP  (cytosol)
   Genes: WP_011664697.1

42. DUTP diphosphatase (DUTPDP), EC 3.6.1.23
   DUTP + H2O → DUMP + H+ + Diphosphate  (cytosol)
   Genes: WP_011661919.1

43. Diguanylate cyclase (DGUNC)
   2 GTP → 2 Diphosphate + Cyclic diguanosine monophosphate  (cytosol)
   Genes: WP_011663370.1 or WP_011663459.1 or WP_011663756.1 or WP_011663870.1 or WP_011664175.1 or WP_011664374.1 or WP_011664718.1 or WP_011664793.1 or WP_011664927.1 or WP_011665334.1 or WP_041799303.1 or WP_080514772.1 or WP_080514885.1

44. GTP diphosphohydrolase (GTPH1), EC 3.6.1.5
   GTP + 2 H2O → GMP + 2 H+ + 2 Phosphate  (cytosol)
   Genes: WP_011665129.1

45. GTP amine hydrolysis (spontaneous) (GTPHs)
   GTP + H+ + H2O → Ammonium + XTP  (cytosol)
   Genes: none (spontaneous)

46. Nucleoside triphosphate pyrophosphorylase (xtp) (NTPP11), EC 3.6.1.66
   H2O + XTP → H+ + Diphosphate + Xanthosine 5'-phosphate  (cytosol)
   Genes: WP_011661807.1

47. Guanylate cyclase (GUACYC), EC 4.6.1.2
   GTP → 3',5'-Cyclic GMP + Diphosphate  (cytosol)
   Genes: WP_011665925.1

48. 3',5'-cyclic-nucleotide phosphodiesterase (PDE4), EC 3.1.4.35
   3',5'-Cyclic GMP + H2O → GMP + H+  (cytosol)
   Genes: WP_080514808.1

49. Linear diguanylate phosphodiesterase (LDGUNPD)
   H2O + 5-Phosphoguanylyl(3->5)guanosine → 2 GMP + H+  (cytosol)

50. Nucleoside-diphosphate kinase (ATP:GDP) (NDPK1), EC 2.7.4.6
   ATP + GDP ⇌ ADP + GTP  (cytosol)
   Genes: WP_011664697.1

51. Nucleoside-diphosphate kinase (ATP:UDP) (NDPK2), EC 2.7.4.6
   ATP + UDP ⇌ ADP + UTP  (cytosol)
   Genes: WP_011664697.1

52. Nucleoside triphosphate pyrophosphorylase (utp) (NTPP8), EC 3.6.1.8
   H2O + UTP → H+ + Diphosphate + UMP  (cytosol)
   Genes: WP_011664299.1

53. 5'-nucleotidase (UMP) (NTD2), EC 3.1.3.5
   H2O + UMP → Phosphate + Uridine  (cytosol)
   Genes: WP_011662099.1

54. UMP kinase (UMPK), EC 2.7.4.4
   ATP + UMP ⇌ ADP + UDP  (cytosol)
   Genes: WP_011661899.1 or WP_011663971.1 or WP_011665282.1 or WP_011665283.1

55. Ribonucleoside triphosphate reductase  UTP (RNTR4), EC 1.17.4.2
   Reduced thioredoxin + UTP → DUTP + H2O + Oxidized thioredoxin  (cytosol)
   Genes: WP_011664588.1

56. Nicotinate-nucleotide adenylyltransferase (NNATr), EC 2.7.7.18
   ATP + H+ + Nicotinate D-ribonucleotide ⇌ Deamino-NAD+ + Diphosphate  (cytosol)
   Genes: WP_011661720.1

57. 5'-nucleotidase (XMP) (NTD10pp), EC 3.1.3.5
   H2O + Xanthosine 5'-phosphate → Phosphate + Xanthosine  (periplasm)
   Genes: WP_011662515.1

58. 5'-nucleotidase (IMP) (NTD11pp), EC 3.1.3.5
   H2O + IMP → Inosine + Phosphate  (periplasm)
   Genes: WP_011662515.1

59. 5'-nucleotidase (UMP) (NTD2pp), EC 3.1.3.5
   H2O + UMP → Phosphate + Uridine  (periplasm)
   Genes: WP_011662515.1

60. 5'-nucleotidase (dCMP) (NTD3pp), EC 3.1.3.89
   DCMP + H2O → Deoxycytidine + Phosphate  (periplasm)
   Genes: WP_011662515.1

61. 5'-nucleotidase (CMP) (NTD4), EC 3.1.3.91
   CMP + H2O → Cytidine + Phosphate  (cytosol)
   Genes: WP_011662099.1

62. Cytidine deaminase (CYTD), EC 3.5.4.5
   Cytidine + H+ + H2O → Ammonium + Uridine  (cytosol)
   Genes: WP_011666142.1

63. 5'-nucleotidase (CMP) (NTD4pp), EC 3.1.3.91
   CMP + H2O → Cytidine + Phosphate  (periplasm)
   Genes: WP_011662515.1

64. 5'-nucleotidase (dTMP) (NTD5pp), EC 3.1.3.89
   DTMP + H2O → Phosphate + Thymidine  (periplasm)
   Genes: WP_011662515.1

65. 5'-nucleotidase (dAMP) (NTD6pp), EC 3.1.3.89
   DAMP + H2O → Deoxyadenosine + Phosphate  (periplasm)
   Genes: WP_011662515.1

66. 5'-nucleotidase (AMP) (NTD7pp), EC 3.1.3.5
   AMP + H2O → Adenosine + Phosphate  (periplasm)
   Genes: WP_011662515.1

67. 5'-nucleotidase (dGMP) (NTD8pp), EC 3.1.3.89
   DGMP + H2O → Deoxyguanosine + Phosphate  (periplasm)
   Genes: WP_011662515.1

68. 5'-nucleotidase (GMP) (NTD9pp), EC 3.1.3.5
   GMP + H2O → Guanosine + Phosphate  (periplasm)
   Genes: WP_011662515.1

69. Nucleoside-triphosphatase (GTP) (NTP3), EC 3.6.5.6
   GTP + H2O → GDP + H+ + Phosphate  (cytosol)
   Genes: WP_011665877.1

70. Nucleoside triphosphate pyrophosphorylase (gtp) (NTPP2), EC 3.6.1.8
   GTP + H2O → GMP + H+ + Diphosphate  (cytosol)
   Genes: WP_011664299.1 or WP_041799326.1

71. Nucleoside triphosphate pyrophosphorylase (atp) (NTPP6), EC 3.6.1.8
   ATP + H2O → AMP + H+ + Diphosphate  (cytosol)
   Genes: WP_011664299.1

72. Ribonucleoside-diphosphate reductase (ADP) (RNDR1), EC 1.17.4.1
   ADP + Reduced thioredoxin → DADP + H2O + Oxidized thioredoxin  (cytosol)
   Genes: WP_011661912.1 or WP_041799674.1

73. Deoxyadenylate kinase (DADK), EC 2.7.4.3
   ATP + DAMP ⇌ ADP + DADP  (cytosol)
   Genes: WP_011664968.1

74. Nucleoside-diphosphate kinase (ATP:dADP) (NDPK8), EC 2.7.4.6
   ATP + DADP ⇌ ADP + DATP  (cytosol)
   Genes: WP_011664697.1

75. Nucleoside triphosphate pyrophosphorylase (datp) (NTPP5), EC 3.6.1.19
   DATP + H2O → DAMP + H+ + Diphosphate  (cytosol)
   Genes: WP_011664299.1

76. Ribonucleoside-diphosphate reductase (GDP) (RNDR2), EC 1.17.4.1
   GDP + Reduced thioredoxin → DGDP + H2O + Oxidized thioredoxin  (cytosol)
   Genes: WP_011661912.1 or WP_041799674.1

77. Deoxyguanylate kinase (dGMP:ATP) (DGK1), EC 2.7.4.8
   ATP + DGMP ⇌ ADP + DGDP  (cytosol)
   Genes: WP_011664711.1

78. Nucleoside-diphosphate kinase (ATP:dGDP) (NDPK5), EC 2.7.4.6
   ATP + DGDP ⇌ ADP + DGTP  (cytosol)
   Genes: WP_011664697.1

79. Nucleoside triphosphate pyrophosphorylase (dgtp) (NTPP1), EC 3.6.1.19
   DGTP + H2O → DGMP + H+ + Diphosphate  (cytosol)
   Genes: WP_011664299.1 or WP_041799326.1

80. Nucleoside triphosphate tripolyhydrolase (NTPTP1), EC 3.1.5.1
   DGTP + H2O → Deoxyguanosine + Inorganic triphosphate  (cytosol)
   Genes: WP_085979362.1

81. Ribonucleoside-diphosphate reductase (UDP) (RNDR4), EC 1.17.4.1
   Reduced thioredoxin + UDP → DUDP + H2O + Oxidized thioredoxin  (cytosol)
   Genes: WP_011661912.1 or WP_041799674.1

82. Ribonucleoside triphosphate reductase  ATP (RNTR1), EC 1.17.4.2
   ATP + Reduced thioredoxin → DATP + H2O + Oxidized thioredoxin  (cytosol)
   Genes: WP_011664588.1

83. Ribonucleoside triphosphate reductase  GTP (RNTR2), EC 1.17.4.2
   GTP + Reduced thioredoxin → DGTP + H2O + Oxidized thioredoxin  (cytosol)
   Genes: WP_011664588.1

84. Ribonucleoside-triphosphate reductase (GTP) (flavodoxin) (RNTR2c)
   GTP + Flavodoxin (reduced) - obsolete → DGTP + H2O + Flavodoxin (oxidized) - obsolete  (cytosol)

85. Ribonucleoside-triphosphate reductase (GTP) (flavodoxin) (RNTR2c2)
   2 Flavodoxin reduced + GTP + 2 H+ → DGTP + 2 Flavodoxin semi oxidized + H2O  (cytosol)

Genes: WP_011664968.1, WP_011664414.1, WP_011665759.1, WP_011665925.1, WP_011661672.1, WP_011662378.1, WP_011666142.1, WP_011661899.1, WP_011664711.1, WP_011663370.1, WP_011663459.1, WP_011663756.1, WP_011663870.1, WP_011664175.1, WP_011664374.1, WP_011664718.1, WP_011664793.1, WP_011664927.1, WP_011665334.1, WP_041799303.1, WP_080514772.1, WP_080514885.1, WP_011664279.1, WP_011665534.1, WP_011661919.1, WP_011665129.1, WP_011663722.1, WP_011663095.1, WP_011665002.1, WP_011664697.1, WP_011661720.1, WP_011662515.1, WP_011662099.1, WP_011665877.1, WP_011664299.1, WP_041799326.1, WP_011661807.1, WP_085979362.1, WP_011661634.1, WP_080514808.1, WP_011663247.1, WP_011661912.1, WP_041799674.1, WP_011664588.1, WP_011663576.1, WP_011663577.1, WP_011663971.1, WP_011665282.1, WP_011665283.1